463025.4 (emmamglass/ProbioticsAndWomensHealth): Riboflavin metabolism
Organism: Bordetella bronchialis
11 reactions and 10 genes.
The model file names no subsystems; reactions are grouped by the subsystem or pathway that their identifiers have in BiGG, VMH, KEGG or MetaCyc, so a group may be only a fragment of its pathway.
Identifiers like gej:A0V43_07995 are KEGG genes, often of other species, which seem to stand in for this genome's matching genes.

1. 5-amino-6-(5-phosphoribitylamino)uracil phosphatase, EC 3.1.3.-, 3.1.3.104
   5-Amino-6--5-phosphoribitylaminouracil + H2O -> Phosphate + 4--1-D-Ribitylamino-5-aminouracil  (cytosol)
   Genes: gej:A0V43_07995 or erm:EYR00_04730

2. 5-amino-6-(D-ribitylamino)uracil butanedionetransferase, EC 2.5.1.78
   3-4-dihydroxy-2-butanone4-phosphate + 4--1-D-Ribitylamino-5-aminouracil -> 2 H2O + Phosphate + H+ + 6-7-Dimethyl-8--1-D-ribityllumazine  (cytosol)
   Genes: bbro:BAU06_02865

3. 6,7-Dimethyl-8-(1-D-ribityl)lumazine:6,7-dimethyl-8-(1-D-ribityl), EC 2.5.1.9
   2 6-7-Dimethyl-8--1-D-ribityllumazine + H+ -> 4--1-D-Ribitylamino-5-aminouracil + Riboflavin  (cytosol)
   Genes: bbro:BAU06_22460

4. ATP:riboflavin 5'-phosphotransferase, EC 2.7.1.26
   ATP + Riboflavin <-> ADP + FMN  (cytosol)
   Genes: sbr:SY1_23010 or bbro:BAU06_16215

5. ATP:FMN adenylyltransferase, EC 2.7.7.2
   ATP + FMN -> PPi + FAD  (cytosol)
   Genes: sbr:SY1_23010 or bbro:BAU06_16215

6. Fmn Hydrolase, EC 3.1.3.-, 3.1.3.102, 3.1.3.2
   H2O + FMN -> Phosphate + H+ + Riboflavin  (cytosol)
   Genes: erm:EYR00_04730

7. GTP 7,8-8,9-dihydrolase (diphosphate-forming), EC 3.5.4.25
   3 H2O + GTP -> 2,5-Diamino-6-(5'-phosphoribosylamino)-4-pyrimidineone + PPi + Formate + 3 H+  (cytosol)
   Genes: arn:CGK93_10245 or bbro:BAU06_02860

8. 2,5-Diamino-6-hydroxy-4-(5-phosphoribosylamino)-pyrimidine 2-aminohydrolase, EC 3.5.4.26
   H2O + H+ + 2,5-Diamino-6-(5'-phosphoribosylamino)-4-pyrimidineone -> 5-Amino-6--5-phosphoribosylaminouracil + NH3  (cytosol)
   Genes: bbro:BAU06_22465

9. 5-Amino-6-(5-Phosphoribitylamino)Uracil:Nadp+ 1'-Oxidoreductase, EC 1.1.1.193
   NADP + 5-Amino-6--5-phosphoribitylaminouracil <-> NADPH + H+ + 5-Amino-6--5-phosphoribosylaminouracil  (cytosol)
   Genes: bbro:BAU06_22465

10. 3,4-Dihydroxy-2-butanone 4-phosphate synthase, EC 4.1.99.12
   D-Ribulose5-phosphate -> Formate + H+ + 3-4-dihydroxy-2-butanone4-phosphate  (cytosol)
   Genes: bbro:BAU06_00410 or bbro:BAU06_02860

11. Hydroquinone:oxygen oxidoreductase, EC 1.14.18.1
   O2 + 2 Quinol -> 2 Chinone + 2 H2O  (cytosol)

Genes: sbr:SY1_23010, bbro:BAU06_16215, bbro:BAU06_22460, gej:A0V43_07995, erm:EYR00_04730, bbro:BAU06_02865, arn:CGK93_10245, bbro:BAU06_02860, bbro:BAU06_22465, bbro:BAU06_00410